Miscellaneous in Campylobacter jejuni subsp jejuni LMG 23264
Subsystem of AGORA2 Campylobacter jejuni subsp jejuni LMG 23264, a genome-scale metabolic model of Campylobacter jejuni subsp jejuni LMG 23264, version 2.01. It holds 11 reactions and 15 genes.

1. ADP:alpha-D-aldose-1-phosphate adenylyltransferase (AAPAT)
   ADP + beta-L-Aldose 1-phosphate ⇌ ADP-aldose + hydrogenphosphate  (cytosol)
   Genes: WP_002851486.1

2. Amide hydrolase (AMDH)
   Amide + Water ⇌ R total + Ammonium  (cytosol)
   Genes: (WP_002860727.1 or CJE110_RS06735) or CJE110_RS01585

3. cyclic 2,3-diphosphoglycerate synthase (CSDPGS)
   2,3-bisphosphonato-D-glycerate(5-) + ATP + proton ⇌ ADP + Cyclic 2,3-bisphospho-D-glycerate + hydrogenphosphate  (cytosol)
   Genes: CJE110_RS01300

4. D-Glyceraldehyde 3-phosphate phosphatase (GLYALDPP)
   L-arginine + Glyceraldehyde 3-phosphate ⇌ proton + L-N2-(2-Carboxyethyl)arginine + hydrogenphosphate  (cytosol)
   Genes: CJE110_RS04110 or WP_002852514.1

5. Carboxylic Acid Dissociation (H2CO3D), EC 4.2.1.1
   Carbon dioxide + Water ⇌ proton + Bicarbonate  (cytosol)
   Genes: CJE110_RS08180 or WP_002859401.1
   MetaNetX MNXR2856

6. Aminoacyl-tRNA Aminoacylhydrolase (HMR_9522), EC 3.1.1.29
   N-Substituted-Aminoacyl-tRNA + Water → N-Substituted-Amino-Acid + tRNA  (cytosol)
   Genes: CJE110_RS03700
   Rhea 54451; KEGG R04238

7. alcohol:NAD+ oxidoreductase (OHNADOR)
   2-Hydroxymethylnaphthalene + Nicotinamide adenine dinucleotide ⇌ 2-Naphthaldehyde + proton + Nicotinamide adenine dinucleotide - reduced  (cytosol)
   Genes: CJE110_RS03230 or WP_002864264.1

8. alcohol:NAD+ oxidoreductase (OHOR)
   1-Hydroxymethylnaphthalene + Nicotinamide adenine dinucleotide ⇌ 1-Naphthaldehyde + proton + Nicotinamide adenine dinucleotide - reduced  (cytosol)
   Genes: CJE110_RS03230 or WP_002864264.1

9. primary_alcohol:NAD+ oxidoreductase (POHNADOR)
   Primary alcohol + Nicotinamide adenine dinucleotide ⇌ Aldehyde + proton + Nicotinamide adenine dinucleotide - reduced  (cytosol)
   Genes: WP_002864264.1 or CJE110_RS03230

10. Peroxidase (Multiple Substrates) (PRDX), EC 1.11.1.21, 1.11.1.6, 1.11.1.7
   Hydrogen peroxide + methanol → formaldehyde + 2 Water  (cytosol)
   Genes: (WP_002875248.1 or CJE110_RS03885) or WP_002854219.1
   Rhea 30694; KEGG R00602; MetaNetX MNXR103159

11. Secondary_alcohol:NAD+ oxidoreductase (SOHOR)
   Secondary alcohol + Nicotinamide adenine dinucleotide ⇌ proton + Ketone + Nicotinamide adenine dinucleotide - reduced  (cytosol)
   Genes: CJE110_RS03230 or WP_002864264.1